# Folate biosynthesis - Bacillus sp. 275
KEGG pathway bazs00790
Organism: Bacillus sp. 275 (Prokaryotes > Bacteria > Bacilli > Bacillus)
The steps and any description are KEGG's general ones. This genome's genes are matched to them by orthology.
Class: Metabolism > Metabolism of cofactors and vitamins

Tetrahydrofolate biosynthesis, GTP => THF (module M00126, complete in this genome)
(1) GTP => Formamidopyrimidine nucleoside triphosphate. GTP + H2O <=> Formamidopyrimidine nucleoside triphosphate (R00428, EC 3.5.4.16). Catalysed by GTP cyclohydrolase IA: BZ167_18640.
(2) Formamidopyrimidine nucleoside triphosphate => 2,5-Diaminopyrimidine nucleoside triphosphate. Formamidopyrimidine nucleoside triphosphate + H2O <=> 2,5-Diaminopyrimidine nucleoside triphosphate + Formate (R05046, EC 3.5.4.16). Catalysed by GTP cyclohydrolase IA: BZ167_18640.
(3) 2,5-Diaminopyrimidine nucleoside triphosphate <=> 2,5-Diamino-6-(5'-triphosphoryl-3',4'-trihydroxy-2'-oxopentyl)-amino-4-oxopyrimidine (R05048, EC 3.5.4.16). Catalysed by GTP cyclohydrolase IA: BZ167_18640.
(4) 2,5-Diamino-6-(5'-triphosphoryl-3',4'-trihydroxy-2'-oxopentyl)-amino-4-oxopyrimidine => 7,8-Dihydroneopterin 3'-triphosphate. 7,8-Dihydroneopterin 3'-triphosphate + H2O <=> 2,5-Diamino-6-(5'-triphosphoryl-3',4'-trihydroxy-2'-oxopentyl)-amino-4-oxopyrimidine (R04639, EC 3.5.4.16). Catalysed by GTP cyclohydrolase IA: BZ167_18640.
(5) 7,8-Dihydroneopterin 3'-triphosphate => Dihydroneopterin phosphate. Reaction R04638. No gene is listed for this step.
(6) Dihydroneopterin phosphate => 7,8-Dihydroneopterin. Reaction R04621. No gene is listed for this step.
  Alternative to steps 5-6: 7,8-Dihydroneopterin 3'-triphosphate => 7,8-Dihydroneopterin. 7,8-Dihydroneopterin 3'-triphosphate + 3 H2O <=> 7,8-Dihydroneopterin + 3 Orthophosphate (R04620, EC 3.1.3.1). Catalysed by alkaline phosphatase: BZ167_04785; alkaline phosphatase D: BZ167_08260.
(7) 7,8-Dihydroneopterin => 6-(Hydroxymethyl)-7,8-dihydropterin. 7,8-Dihydroneopterin <=> Glycolaldehyde + 6-(Hydroxymethyl)-7,8-dihydropterin (R03504, EC 4.1.2.25). Catalysed by 7,8-dihydroneopterin aldolase/epimerase/oxygenase: BZ167_09285.
(8) 6-(Hydroxymethyl)-7,8-dihydropterin => 6-Hydroxymethyl-7,8-dihydropterin diphosphate. ATP + 6-(Hydroxymethyl)-7,8-dihydropterin <=> AMP + 6-Hydroxymethyl-7,8-dihydropterin diphosphate (R03503, EC 2.7.6.3). Catalysed by 2-amino-4-hydroxy-6-hydroxymethyldihydropteridine diphosphokinase: BZ167_09280.
(9) From the product of step 7: 6-(Hydroxymethyl)-7,8-dihydropterin => Dihydropteroate. 6-(Hydroxymethyl)-7,8-dihydropterin + 4-Aminobenzoate <=> Dihydropteroate + H2O (R03066, EC 2.5.1.15). Catalysed by dihydropteroate synthase: BZ167_09290.
(10) From the product of step 8: 6-Hydroxymethyl-7,8-dihydropterin diphosphate => Dihydropteroate. 6-Hydroxymethyl-7,8-dihydropterin diphosphate + 4-Aminobenzoate <=> Diphosphate + Dihydropteroate (R03067, EC 2.5.1.15). Catalysed by dihydropteroate synthase: BZ167_09290.
(11) Dihydropteroate => Dihydrofolate. ATP + Dihydropteroate + L-Glutamate <=> ADP + Orthophosphate + Dihydrofolate (R02237, EC 6.3.2.12, 6.3.2.17). Catalysed by dihydrofolate synthase / folylpolyglutamate synthase: BZ167_16445.
(12) Dihydrofolate <=> Tetrahydrofolate. Tetrahydrofolate + NAD+ <=> Dihydrofolate + NADH + H+ (R00936, EC 1.5.1.3). Catalysed by dihydrofolate reductase: BZ167_19145. Alternatively: Tetrahydrofolate + NADP+ <=> Dihydrofolate + NADPH + H+ (R00939, EC 1.5.1.3). Catalysed by dihydrofolate reductase: BZ167_19145.

PreQ1 biosynthesis, GTP => 7-Aminomethyl-7-deazaguanine (module M00988, complete in this genome)
(1) GTP => Formamidopyrimidine nucleoside triphosphate. Reaction R00428 (BZ167_18640), as in step 1 of module M00126.
(2) Formamidopyrimidine nucleoside triphosphate => 2,5-Diaminopyrimidine nucleoside triphosphate. Reaction R05046 (BZ167_18640), as in step 2 of module M00126.
(3) 2,5-Diaminopyrimidine nucleoside triphosphate => 2,5-Diamino-6-(5'-triphosphoryl-3',4'-trihydroxy-2'-oxopentyl)-amino-4-oxopyrimidine. Reaction R05048 (BZ167_18640), as in step 3 of module M00126.
(4) 2,5-Diamino-6-(5'-triphosphoryl-3',4'-trihydroxy-2'-oxopentyl)-amino-4-oxopyrimidine => 7,8-Dihydroneopterin 3'-triphosphate. Reaction R04639 (BZ167_18640), as in step 4 of module M00126.
(5) 7,8-Dihydroneopterin 3'-triphosphate => 6-Carboxy-5,6,7,8-tetrahydropterin. 7,8-Dihydroneopterin 3'-triphosphate + H2O <=> 6-Carboxy-5,6,7,8-tetrahydropterin + Acetaldehyde + Triphosphate (R09959, EC 4.1.2.50). Catalysed by 6-pyruvoyltetrahydropterin/6-carboxytetrahydropterin synthase: BZ167_02610.
(6) 6-Carboxy-5,6,7,8-tetrahydropterin => 7-Carboxy-7-carbaguanine. 6-Carboxy-5,6,7,8-tetrahydropterin <=> 7-Carboxy-7-carbaguanine + Ammonia (R10002, EC 4.3.99.3). Catalysed by 7-carboxy-7-deazaguanine synthase: BZ167_02605.
(7) 7-Carboxy-7-carbaguanine => 7-Cyano-7-carbaguanine. 2 ATP + Ammonia + 7-Carboxy-7-carbaguanine <=> 2 AMP + 2 Diphosphate + 7-Cyano-7-carbaguanine (R09978, EC 6.3.4.20). Catalysed by 7-cyano-7-deazaguanine synthase: BZ167_02615.
(8) 7-Cyano-7-carbaguanine => 7-Aminomethyl-7-carbaguanine. 7-Aminomethyl-7-carbaguanine + 2 NADP+ <=> 7-Cyano-7-carbaguanine + 2 NADPH + 2 H+ (R07605, EC 1.7.1.13). Catalysed by 7-cyano-7-deazaguanine reductase: BZ167_02600.

Molybdenum cofactor biosynthesis, GTP => molybdenum cofactor (module M00880, complete in this genome)
(1) GTP => (8S)-3',8-Cyclo-7,8-dihydroguanosine 5'-triphosphate. GTP + S-Adenosyl-L-methionine + Reduced acceptor <=> (8S)-3',8-Cyclo-7,8-dihydroguanosine 5'-triphosphate + 5'-Deoxyadenosine + L-Methionine + Acceptor (R09394, EC 4.1.99.22). Catalysed by GTP 3',8-cyclase: BZ167_11895.
(2) (8S)-3',8-Cyclo-7,8-dihydroguanosine 5'-triphosphate => Precursor Z. (8S)-3',8-Cyclo-7,8-dihydroguanosine 5'-triphosphate + H2O <=> Precursor Z + Diphosphate (R11372, EC 4.6.1.17). Catalysed by cyclic pyranopterin monophosphate synthase: BZ167_06480.
(3) Precursor Z => Molybdopterin. Precursor Z + 2 Thiocarboxy-[sulfur-carrier protein] <=> Molybdopterin + 2 Sulfur-carrier protein (R09395, EC 2.8.1.12). Catalysed by molybdopterin synthase catalytic subunit: BZ167_02315.
(4) Molybdopterin => Adenylated molybdopterin. ATP + Molybdopterin <=> Diphosphate + Adenylated molybdopterin (R09726, EC 2.7.7.75). Catalysed by molybdopterin adenylyltransferase: BZ167_15790.
(5) Adenylated molybdopterin => Molybdoenzyme molybdenum cofactor. Adenylated molybdopterin + Molybdate <=> Molybdoenzyme molybdenum cofactor + AMP + H2O (R09735, EC 2.10.1.1). Catalysed by molybdopterin molybdotransferase: BZ167_02325.

Further reactions
  GTP => 2,5-Diamino-6-(5-phospho-D-ribosylamino)pyrimidin-4(3H)-one. GTP + 4 H2O <=> Formate + 2,5-Diamino-6-(5-phospho-D-ribosylamino)pyrimidin-4(3H)-one + 2 Orthophosphate (R00425, EC 3.5.4.25). Catalysed by 3,4-dihydroxy 2-butanone 4-phosphate synthase / GTP cyclohydrolase II: BZ167_18405.
  7,8-Dihydroneopterin 3'-triphosphate => 6-Pyruvoyltetrahydropterin. 7,8-Dihydroneopterin 3'-triphosphate <=> 6-Pyruvoyltetrahydropterin + Triphosphate (R04286, EC 4.2.3.12). Catalysed by 6-pyruvoyltetrahydropterin/6-carboxytetrahydropterin synthase: BZ167_02610.
  7,8-Dihydroneopterin => 7,8-Dihydroxanthopterin. 7,8-Dihydroneopterin + Oxygen <=> 7,8-Dihydroxanthopterin + Formate + Glycolaldehyde (R11037, EC 1.13.11.81). Catalysed by 7,8-dihydroneopterin aldolase/epimerase/oxygenase: BZ167_09285.
  7,8-Dihydroneopterin <=> 7,8-Dihydromonapterin (R11073, EC 5.1.99.8). Catalysed by 7,8-dihydroneopterin aldolase/epimerase/oxygenase: BZ167_09285.
  Dihydrofolate <=> Folate. Dihydrofolate + NAD+ <=> Folate + NADH + H+ (R02235, EC 1.5.1.3). Catalysed by dihydrofolate reductase: BZ167_19145.
  Folate => Tetrahydrofolate. Tetrahydrofolate + 2 NAD+ <=> Folate + 2 NADH + 2 H+ (R00937, EC 1.5.1.3). Catalysed by dihydrofolate reductase: BZ167_19145.
  Tetrahydrofolate <=> THF-L-glutamate. ATP + Tetrahydrofolate + L-Glutamate <=> ADP + Orthophosphate + THF-L-glutamate (R00942, EC 6.3.2.17). Catalysed by dihydrofolate synthase / folylpolyglutamate synthase: BZ167_16445.
  Folate => Tetrahydrofolate. Tetrahydrofolate + 2 NADP+ <=> Folate + 2 NADPH + 2 H+ (R00940, EC 1.5.1.3). Catalysed by dihydrofolate reductase: BZ167_19145.
  Dihydrofolate <=> Folate. Dihydrofolate + NADP+ <=> Folate + NADPH + H+ (R02236, EC 1.5.1.3). Catalysed by dihydrofolate reductase: BZ167_19145.
  7,8-Dihydrobiopterin => Tetrahydrobiopterin. Tetrahydrobiopterin + NADP+ <=> 7,8-Dihydrobiopterin + NADPH + H+ (R11765, EC 1.5.1.3). Catalysed by dihydrofolate reductase: BZ167_19145.
  Molybdoenzyme molybdenum cofactor => Guanylyl molybdenum cofactor. Molybdoenzyme molybdenum cofactor + GTP <=> Guanylyl molybdenum cofactor + Diphosphate (R11581, EC 2.7.7.77). Catalysed by molybdenum cofactor guanylyltransferase: BZ167_02335.
  Molybdoenzyme molybdenum cofactor => Cytidylyl molybdenum cofactor. Molybdoenzyme molybdenum cofactor + CTP <=> Cytidylyl molybdenum cofactor + Diphosphate (R11582, EC 2.7.7.76). Catalysed by molybdenum cofactor cytidylyltransferase: BZ167_10280.
  4-Amino-4-deoxychorismate => 4-Aminobenzoate. 4-Amino-4-deoxychorismate <=> 4-Aminobenzoate + Pyruvate (R05553, EC 4.1.3.38). Catalysed by 4-amino-4-deoxychorismate lyase: BZ167_09295.
  Chorismate => 4-Amino-4-deoxychorismate. Chorismate + 2 L-Glutamine + H2O <=> 4-Amino-4-deoxychorismate + 2 L-Glutamate + Ammonia (R12939, EC 2.6.1.123). Catalysed by 4-amino-4-deoxychorismate synthase (2-amino-4-deoxychorismate-forming) component II: BZ167_09300; 4-amino-4-deoxychorismate synthase (2-amino-4-deoxychorismate-forming) component I: BZ167_09305.
  THF-polyglutamate <=> THF-polyglutamate. ATP + THF-polyglutamate(n) + L-Glutamate <=> ADP + Orthophosphate + THF-polyglutamate(n+1) (R04241, EC 6.3.2.17). Catalysed by dihydrofolate synthase / folylpolyglutamate synthase: BZ167_16445.

Other genes on the map
  [EC:3.1.3.1]

Modules complete in this genome
  Tetrahydrofolate biosynthesis, GTP => THF (M00126)
  Molybdenum cofactor biosynthesis, GTP => molybdenum cofactor (M00880)
  PreQ1 biosynthesis, GTP => 7-Aminomethyl-7-deazaguanine (M00988)
